Arginine and proline metabolism in Escherichia coli IAI39
Subsystem of EMBL GEMs Escherichia coli IAI39, a genome-scale metabolic model of Escherichia coli IAI39. It holds 37 reactions and 41 genes.
The model file names no subsystems; reactions are grouped by the subsystem or pathway that their identifiers have in BiGG, VMH, KEGG or MetaCyc, so a group may be only a fragment of its pathway.

reaction | equation | compartment | EC | gene rule | PMID
ABTA: 4-aminobutyrate transaminase | 4-Aminobutanoate + 2-Oxoglutarate => L-Glutamate + Succinic semialdehyde | cytosol | 2.6.1.19 | YP_002407653.1 or YP_002408782.1 | -
ACGS: N-acetylglutamate synthase | Acetyl-CoA + L-Glutamate => N-Acetyl-L-glutamate + CoA + H+ | cytosol | 2.3.1.1 | YP_002409161.1 | -
ACGK: Acetylglutamate kinase | N-Acetyl-L-glutamate + ATP => N-Acetyl-L-glutamyl 5-phosphate + ADP | cytosol | 2.7.2.8 | YP_002408960.1 | -
AGPR: N-acetyl-g-glutamyl-phosphate reductase | N-Acetyl-L-glutamate 5-semialdehyde + NADP+ + Phosphate <=> N-Acetyl-L-glutamyl 5-phosphate + H+ + NADPH | cytosol | 1.2.1.38 | YP_002408961.1 | -
ACOTA: Acetylornithine transaminase | N2-Acetyl-L-ornithine + 2-Oxoglutarate <=> N-Acetyl-L-glutamate 5-semialdehyde + L-Glutamate | cytosol | 2.6.1.11 | YP_002407314.1 or YP_002409737.1 | -
NACODA: N-acetylornithine deacetylase | N-Acetyl-L-glutamate 5-semialdehyde + H2O => Acetate + L-Glutamate 5-semialdehyde | cytosol | - | YP_002408962.1 | -
G5SADs: L-glutamate 5-semialdehyde dehydratase (spontaneous) | L-Glutamate 5-semialdehyde => 1-Pyrroline-5-carboxylate + H+ + H2O | cytosol | - | none (spontaneous) | -
P5CD: 1-pyrroline-5-carboxylate dehydrogenase | 1-Pyrroline-5-carboxylate + 2 H2O + NAD+ => L-Glutamate + H+ + NADH | cytosol | 1.5.1.12 | YP_002408104.1 | -
GLU5K: Glutamate 5-kinase | ATP + L-Glutamate => ADP + L-Glutamate 5-phosphate | cytosol | 2.7.2.11 | YP_002406443.1 | -
G5SD: Glutamate-5-semialdehyde dehydrogenase | L-Glutamate 5-phosphate + H+ + NADPH => L-Glutamate 5-semialdehyde + NADP+ + Phosphate | cytosol | 1.2.1.41 | YP_002406442.1 | -
P5CR: Pyrroline-5-carboxylate reductase | 1-Pyrroline-5-carboxylate + 2 H+ + NADPH => NADP+ + L-Proline | cytosol | 1.5.1.2 | YP_002406338.1 | -
PROD2: Proline dehydrogenase | FAD + L-Proline => 1-Pyrroline-5-carboxylate + FADH2 + H+ | cytosol | 1.5.99.8 | YP_002408104.1 | -
GHBDHx: Gamma-hydroxybutyrate dehydrogenase (NADH) | H+ + NADH + Succinic semialdehyde <=> Gamma-hydroxybutyrate + NAD+ | cytosol | 1.1.1.61 | YP_002409047.1 | -
SSALx: Succinate-semialdehyde dehydrogenase (NAD) | H2O + NAD+ + Succinic semialdehyde => 2 H+ + NADH + Succinate | cytosol | 1.2.1.24 | YP_002407775.1 or YP_002408781.1 | -
SSALy: Succinate-semialdehyde dehydrogenase (NADP) | H2O + NADP+ + Succinic semialdehyde => 2 H+ + NADPH + Succinate | cytosol | 1.2.1.79 | YP_002407775.1 or YP_002408781.1 | -
ACODA: Acetylornithine deacetylase | N2-Acetyl-L-ornithine + H2O => Acetate + Ornithine | cytosol | 3.5.1.16 | YP_002408962.1 | -
OCBT: Ornithine carbamoyltransferase | Carbamoyl phosphate + Ornithine <=> L-Citrulline + H+ + Phosphate | cytosol | 2.1.3.3 | YP_002409208.1 or YP_002410582.1 or YP_002410586.1 | -
ARGSS: Argininosuccinate synthase | L-Aspartate + ATP + L-Citrulline => AMP + N(omega)-(L-Arginino)succinate + H+ + Diphosphate | cytosol | 6.3.4.5 | YP_002408959.1 or YP_002409571.1 | -
ARGSL: Argininosuccinate lyase | N(omega)-(L-Arginino)succinate <=> L-Arginine + Fumarate | cytosol | 4.3.2.1 | YP_002408959.1 or YP_002409571.1 | -
ARGDC: Arginine decarboxylase | L-Arginine + H+ => Agmatine + CO2 | cytosol | 4.1.1.19 | YP_002409279.1 or YP_002410410.1 | -
AGMT: Agmatinase | Agmatine + H2O => Putrescine + Urea | cytosol | 3.5.3.11 | YP_002409277.1 | -
PTRCTA: Putrescine Transaminase | 2-Oxoglutarate + Putrescine => 4-Aminobutanal + L-Glutamate | cytosol | 2.6.1.82 | YP_002409475.1 | -
SPMS: Spermidine synthase | S-Adenosylmethioninamine + Putrescine => 5-Methylthioadenosine + H+ + Spermidine | cytosol | 2.5.1.16 | YP_002406170.1 | -
MTAN: Methylthioadenosine nucleosidase | 5-Methylthioadenosine + H2O => 5-Methylthio-D-ribose + Adenine | cytosol | 3.2.2.9 | YP_002406209.1 | -
GSPMDS: Glutathionylspermidine synthetase | ATP + Reduced glutathione + Spermidine => ADP + Glutathionylspermidine + H+ + Phosphate | cytosol | 6.3.1.8, 6.3.1.9 | YP_002409391.1 or YP_002409440.1 | -
GSPMDA: Glutathionylspermidine amidase | Glutathionylspermidine + H2O => Reduced glutathione + Spermidine | cytosol | 3.5.1.-, 3.5.1.78 | YP_002409391.1 or YP_002409440.1 | -
AST: Arginine succinyltransferase | L-Arginine + Succinyl-CoA => CoA + H+ + N2-Succinyl-L-arginine | cytosol | 2.3.1.109 | YP_002407315.1 | -
SADH: Succinylarginine dihydrolase | 2 H+ + 2 H2O + N2-Succinyl-L-arginine => CO2 + 2 Ammonium + N2-Succinyl-L-ornithine | cytosol | 3.5.3.23 | YP_002407314.1 or YP_002407317.1 | -
SOTA: Succinylornithine transaminase | 2-Oxoglutarate + N2-Succinyl-L-ornithine => L-Glutamate + N2-Succinyl-L-glutamate 5-semialdehyde | cytosol | 2.6.1.81 | YP_002407314.1 or YP_002407317.1 | -
SGSAD: Succinylglutamic semialdehyde dehydrogenase | H2O + NAD+ + N2-Succinyl-L-glutamate 5-semialdehyde => 2 H+ + NADH + N2-Succinyl-L-glutamate | cytosol | 1.2.1.71 | YP_002407316.1 | -
SGDS: Succinylglutamate desuccinylase | H2O + N2-Succinyl-L-glutamate => L-Glutamate + Succinate | cytosol | 3.5.1.96 | YP_002407318.1 | -
ORNDC: Ornithine Decarboxylase | H+ + Ornithine => CO2 + Putrescine | cytosol | 4.1.1.17 | YP_002406677.1 or YP_002409308.1 | -
ORNTA: Ornithine transaminase | 2-Oxoglutarate + Ornithine => L-Glutamate + L-Glutamate 5-semialdehyde | cytosol | 2.6.1.13 | YP_002409475.1 | -
ADMDC: Adenosylmethionine decarboxylase | S-Adenosyl-L-methionine + H+ => S-Adenosylmethioninamine + CO2 | cytosol | 4.1.1.50 | YP_002406169.1 | -
AMPTASEPG: Aminopeptidase (pro-gly) | H2O + L-Prolinylglycine => Glycine + L-Proline | cytosol | - | YP_002406448.1 or YP_002408178.1 or YP_002408662.1 or YP_002410592.1 | -
ARGDCpp: Arginine decarboxylase | L-Arginine + H+ => Agmatine + CO2 | periplasm | 4.1.1.19 | YP_002409279.1 | -
CBPS: Carbamoyl-phosphate synthase (glutamine-hydrolysing) | 2 ATP + L-Glutamine + H2O + Bicarbonate => 2 ADP + Carbamoyl phosphate + L-Glutamate + 2 H+ + Phosphate | cytosol | 6.3.5.5 | YP_002406081.1 or YP_002406082.1 or (YP_002406081.1 and YP_002406082.1) | -